Pathway: Benzoate degradation - Shewanella baltica OS223
KEGG pathway sbp00362
Organism: Shewanella baltica OS223 (Prokaryotes > Bacteria > other Gammaproteobacteria > Shewanella)
The steps and any description are KEGG's general ones. This genome's genes are matched to them by orthology.
Class: Metabolism > Xenobiotics biodegradation and metabolism

Reactions:
3-Oxoadipyl-CoA => Succinyl-CoA + Acetyl-CoA. Succinyl-CoA + Acetyl-CoA <=> CoA + 3-Oxoadipyl-CoA (R00829, EC 2.3.1.16). Catalysed by acetyl-CoA acyltransferase: Sbal223_1597, Sbal223_0019.
2-Carboxy-2,5-dihydro-5-oxofuran-2-acetate <=> 2-Oxo-2,3-dihydrofuran-5-acetate. 2-Carboxy-2,5-dihydro-5-oxofuran-2-acetate <=> 2-Oxo-2,3-dihydrofuran-5-acetate + CO2 (R03470, EC 4.1.1.44). Catalysed by 4-carboxymuconolactone decarboxylase: Sbal223_0086, Sbal223_0673.
3-Hydroxypimeloyl-CoA => 3-Oxopimeloyl-CoA. 3-Hydroxypimeloyl-CoA + NAD+ <=> 3-Oxopimeloyl-CoA + NADH + H+ (R05305, EC 1.1.1.35). Catalysed by 3-hydroxyacyl-CoA dehydrogenase / enoyl-CoA hydratase / 3-hydroxybutyryl-CoA epimerase: Sbal223_1598; 3-hydroxyacyl-CoA dehydrogenase / enoyl-CoA hydratase / 3-hydroxybutyryl-CoA epimerase / enoyl-CoA isomerase: Sbal223_0020.
3-Oxopimeloyl-CoA => Glutaryl-CoA. 3-Oxopimeloyl-CoA + CoA <=> Glutaryl-CoA + Acetyl-CoA (R05586, EC 2.3.1.16). Catalysed by acetyl-CoA acyltransferase: Sbal223_1597, Sbal223_0019.
Crotonoyl-CoA => (S)-3-Hydroxybutanoyl-CoA. (S)-3-Hydroxybutanoyl-CoA <=> Crotonoyl-CoA + H2O (R03026, EC 4.2.1.17). Catalysed by 3-hydroxyacyl-CoA dehydrogenase / enoyl-CoA hydratase / 3-hydroxybutyryl-CoA epimerase: Sbal223_1598; 3-hydroxyacyl-CoA dehydrogenase / enoyl-CoA hydratase / 3-hydroxybutyryl-CoA epimerase / enoyl-CoA isomerase: Sbal223_0020.
Acetoacetyl-CoA => Acetyl-CoA. 2 Acetyl-CoA <=> CoA + Acetoacetyl-CoA (R00238, EC 2.3.1.16, 2.3.1.9). Catalysed by acetyl-CoA C-acetyltransferase: Sbal223_2856; acetyl-CoA acyltransferase: Sbal223_1597, Sbal223_0019.
Glutaconyl-1-CoA => Crotonoyl-CoA. Glutaconyl-1-CoA <=> Crotonoyl-CoA + CO2 (R03028, EC 1.3.8.6, 7.2.4.5). Catalysed by carboxybiotin decarboxylase: Sbal223_3265.
